Cardiolipin Biosynthesis CL(i-14:0/16:0/i-22:0/24:0) (PW321489)

Organism: Mus musculus
Category: Metabolic
Propagated by homology from PW237627

Description
Cardiolipin (CL) is an important component of the inner mitochondrial membrane where it constitutes about 20% of the total lipid composition. It is essential for the optimal function of numerous enzymes that are involved in mitochondrial energy metabolism (Wikipedia). Cardiolipin biosynthesis occurs mainly in the mitochondria, but there also exists an alternative synthesis route for CDP-diacylglycerol that takes place in the endoplasmic reticulum. This second route may supplement this pathway. All membrane-localized enzymes are coloured dark green in the image. First, dihydroxyacetone phosphate (or glycerone phosphate) from glycolysis is used by the cytosolic enzyme glycerol-3-phosphate dehydrogenase [NAD(+)] to synthesize sn-glycerol 3-phosphate. Second, the mitochondrial outer membrane enzyme glycerol-3-phosphate acyltransferase esterifies an acyl-group to the sn-1 position of sn-glycerol 3-phosphate to form 1-acyl-sn-glycerol 3-phosphate (lysophosphatidic acid or LPA). Third, the enzyme 1-acyl-sn-glycerol-3-phosphate acyltransferase converts LPA into phosphatidic acid (PA or 1,2-diacyl-sn-glycerol 3-phosphate) by esterifying an acyl-group to the sn-2 position of the glycerol backbone. PA is then transferred to the inner mitochondrial membrane to continue cardiolipin synthesis. Fourth, magnesium-dependent phosphatidate cytidylyltransferase catalyzes the conversion of PA into CDP-diacylglycerol. Fifth, CDP-diacylglycerol--glycerol-3-phosphate 3-phosphatidyltransferase synthesizes phosphatidylglycerophosphate (PGP). Sixth, phosphatidylglycerophosphatase and protein-tyrosine phosphatase dephosphorylates PGP to form phosphatidylglycerol (PG). Last, cardiolipin synthase catalyzes the synthesis of cardiolipin by transferring a phosphatidyl group from a second CDP-diacylglycerol to PG. It requires a divalent metal cation cofactor.

Proteins
Glycerol-3-phosphate dehydrogenase [NAD(+)], cytoplasmic (Gpd1, P13707); Glycerol-3-phosphate dehydrogenase [NAD(+)], cytoplasmic (Gpd1, Q5DTS5); 1-Acyl-sn-glycerol-3-phosphate acyltransferase epsilon (Agpat5, Q9D1E8); 1-acyl-sn-glycerol-3-phosphate acyltransferase epsilon (Agpat5, Q8CGN6); Phosphatidate cytidylyltransferase 2 (Cds2, Q99L43); Phosphatidate cytidylyltransferase 2 (Cds2, Q6NSU1); CDP-diacylglycerol--glycerol-3-phosphate 3-phosphatidyltransferase, mitochondrial (Pgs1, Q8BHF7); CDP-diacylglycerol--glycerol-3-phosphate 3-phosphatidyltransferase, mitochondrial (Pgs1, Q8R4R7); Phosphatidylglycerophosphatase and protein-tyrosine phosphatase 1 (Ptpmt1, Q66GT5); Phosphatidylglycerophosphatase and protein-tyrosine phosphatase 1 (Ptpmt1, Q9D622); Glycerol-3-phosphate acyltransferase; Cardiolipin synthase

Genes in the diagram
Gpam, Crls1

Metabolites
Coenzyme A; Cytidine monophosphate; Cytidine triphosphate; Dihydroxyacetone phosphate; Glycerol 3-phosphate; Hydrogen Ion; Isotetradecanoyl-CoA; LysoPA(i-14:0/0:0); NAD; NADH; PG(16:0/16:0); Phosphate; Pyrophosphate; Water

Reactions among these elements
1. Dihydroxyacetone phosphate + NADH => Glycerol 3-phosphate + NAD; catalyst: Glycerol-3-phosphate dehydrogenase [NAD(+)], cytoplasmic (Gpd1)
2. Isotetradecanoyl-CoA + Glycerol 3-phosphate => Coenzyme A + LysoPA(i-14:0/0:0); catalyst: Glycerol-3-phosphate acyltransferase